Cell Envelope Biosynthesis in an organism or community that the file does not name
Subsystem of task3_part1 (Omid-SH/COBRA-toolbox), a genome-scale metabolic model of an organism or community that the file does not name. It holds 134 reactions.
The model file names no subsystems; reactions are grouped by the subsystem or pathway that their identifiers have in BiGG, VMH, KEGG or MetaCyc, so a group may be only a fragment of its pathway.

1. 3-oxoacyl-[acyl-carrier-protein] reductase (n-C4:0) (3OAR40_f), EC 1.1.1.100
   Acetoacetyl-ACP + H+ + Nicotinamide adenine dinucleotide phosphate - reduced <-> (3R)-3-Hydroxyacyl-[acyl-carrier protein] + Nicotinamide adenine dinucleotide phosphate  (cytosol)

2. 3-hydroxyacyl-[acyl-carrier-protein] dehydratase (n-C4:0) (3HAD40), EC 4.2.1.58
   (3R)-3-Hydroxyacyl-[acyl-carrier protein] -> But-2-enoyl-[acyl-carrier protein] + H2O  (cytosol)

3. Enoyl-[acyl-carrier-protein] reductase (NADH) (n-C4:0) (EAR40x), EC 2.3.1.-
   But-2-enoyl-[acyl-carrier protein] + H+ + Nicotinamide adenine dinucleotide - reduced -> Butyryl-ACP (n-C4:0ACP) + Nicotinamide adenine dinucleotide  (cytosol)

4. 3-oxoacyl-[acyl-carrier-protein] synthase (n-C6:0) (3OAS60), EC 2.3.1.86
   Butyryl-ACP (n-C4:0ACP) + H+ + Malonyl-[acyl-carrier protein] -> 3-Oxohexanoyl-[acyl-carrier protein] + ACP + CO2  (cytosol)

5. 3-oxoacyl-[acyl-carrier-protein] reductase (n-C6:0) (3OAR60_f), EC 1.1.1.100, 2.3.1.-, 2.3.1.85
   3-Oxohexanoyl-[acyl-carrier protein] + H+ + Nicotinamide adenine dinucleotide phosphate - reduced <-> (R)-3-Hydroxyhexanoyl-[acyl-carrier protein] + Nicotinamide adenine dinucleotide phosphate  (cytosol)

6. 3-hydroxyacyl-[acyl-carrier-protein] dehydratase (n-C6:0) (3HAD60), EC 2.3.1.-, 2.3.1.85, 2.3.1.86
   (R)-3-Hydroxyhexanoyl-[acyl-carrier protein] -> Trans-Hex-2-enoyl-[acyl-carrier protein] + H2O  (cytosol)

7. Enoyl-[acyl-carrier-protein] reductase (NADH) (n-C6:0) (EAR60x), EC 2.3.1.-
   H+ + Nicotinamide adenine dinucleotide - reduced + Trans-Hex-2-enoyl-[acyl-carrier protein] -> Hexanoyl-ACP (n-C6:0ACP) + Nicotinamide adenine dinucleotide  (cytosol)

8. 3-oxoacyl-[acyl-carrier-protein] synthase (n-C8:0) (3OAS80), EC 2.3.1.86
   Hexanoyl-ACP (n-C6:0ACP) + H+ + Malonyl-[acyl-carrier protein] -> 3-Oxooctanoyl-[acyl-carrier protein] + ACP + CO2  (cytosol)

9. 3-oxoacyl-[acyl-carrier-protein] reductase (n-C8:0) (3OAR80_f), EC 1.1.1.100, 2.3.1.-, 2.3.1.85
   3-Oxooctanoyl-[acyl-carrier protein] + H+ + Nicotinamide adenine dinucleotide phosphate - reduced <-> (R)-3-Hydroxyoctanoyl-[acyl-carrier protein] + Nicotinamide adenine dinucleotide phosphate  (cytosol)

10. 3-hydroxyacyl-[acyl-carrier-protein] dehydratase (n-C8:0) (3HAD80), EC 2.3.1.-, 2.3.1.85, 2.3.1.86
   (R)-3-Hydroxyoctanoyl-[acyl-carrier protein] -> Trans-Oct-2-enoyl-[acyl-carrier protein] + H2O  (cytosol)

11. Enoyl-[acyl-carrier-protein] reductase (NADH) (n-C8:0) (EAR80x), EC 2.3.1.-
   H+ + Nicotinamide adenine dinucleotide - reduced + Trans-Oct-2-enoyl-[acyl-carrier protein] -> Nicotinamide adenine dinucleotide + Octanoyl-ACP (n-C8:0ACP)  (cytosol)

12. 3-oxoacyl-[acyl-carrier-protein] synthase (n-C10:0) (3OAS100), EC 2.3.1.86
   Malonyl-[acyl-carrier protein] + Octanoyl-ACP (n-C8:0ACP) + H+ -> ACP + CO2 + 3-Oxodecanoyl-[acyl-carrier protein]  (cytosol)

13. 3-oxoacyl-[acyl-carrier-protein] reductase (n-C10:0) (3OAR100_f), EC 1.1.1.100, 2.3.1.-, 2.3.1.85
   3-Oxodecanoyl-[acyl-carrier protein] + H+ + Nicotinamide adenine dinucleotide phosphate - reduced <-> (R)-3-Hydroxydecanoyl-[acyl-carrier protein] + Nicotinamide adenine dinucleotide phosphate  (cytosol)

14. 3-hydroxyacyl-[acyl-carrier-protein] dehydratase (n-C10:0) (3HAD100), EC 2.3.1.-, 2.3.1.85, 2.3.1.86
   (R)-3-Hydroxydecanoyl-[acyl-carrier protein] -> Trans-Dec-2-enoyl-[acyl-carrier protein] + H2O  (cytosol)

15. Enoyl-[acyl-carrier-protein] reductase (NADH) (n-C10:0) (EAR100x), EC 2.3.1.-
   H+ + Nicotinamide adenine dinucleotide - reduced + Trans-Dec-2-enoyl-[acyl-carrier protein] -> Decanoyl-ACP (n-C10:0ACP) + Nicotinamide adenine dinucleotide  (cytosol)

16. 3-oxoacyl-[acyl-carrier-protein] synthase (n-C12:0) (3OAS120), EC 2.3.1.86
   Decanoyl-ACP (n-C10:0ACP) + H+ + Malonyl-[acyl-carrier protein] -> 3-Oxododecanoyl-[acyl-carrier protein] + ACP + CO2  (cytosol)

17. 3-oxoacyl-[acyl-carrier-protein] reductase (n-C12:0) (3OAR120_f), EC 1.1.1.100, 2.3.1.-, 2.3.1.85
   3-Oxododecanoyl-[acyl-carrier protein] + H+ + Nicotinamide adenine dinucleotide phosphate - reduced <-> (R)-3-Hydroxydodecanoyl-[acyl-carrier protein] + Nicotinamide adenine dinucleotide phosphate  (cytosol)

18. 3-hydroxyacyl-[acyl-carrier-protein] dehydratase (n-C12:0) (3HAD120), EC 2.3.1.-, 2.3.1.85, 2.3.1.86
   (R)-3-Hydroxydodecanoyl-[acyl-carrier protein] -> Trans-Dodec-2-enoyl-[acyl-carrier protein] + H2O  (cytosol)

19. Enoyl-[acyl-carrier-protein] reductase (NADH) (n-C12:0) (EAR120x), EC 2.3.1.-
   H+ + Nicotinamide adenine dinucleotide - reduced + Trans-Dodec-2-enoyl-[acyl-carrier protein] -> Dodecanoyl-ACP (n-C12:0ACP) + Nicotinamide adenine dinucleotide  (cytosol)

20. 3-oxoacyl-[acyl-carrier-protein] synthase (n-C14:0) (3OAS140), EC 2.3.1.86
   Dodecanoyl-ACP (n-C12:0ACP) + H+ + Malonyl-[acyl-carrier protein] -> 3-Oxotetradecanoyl-[acyl-carrier protein] + ACP + CO2  (cytosol)

21. 3-oxoacyl-[acyl-carrier-protein] reductase (n-C14:0) (3OAR140_f), EC 1.1.1.100, 2.3.1.-, 2.3.1.85
   3-Oxotetradecanoyl-[acyl-carrier protein] + H+ + Nicotinamide adenine dinucleotide phosphate - reduced <-> (R)-3-Hydroxytetradecanoyl-[acyl-carrier protein] + Nicotinamide adenine dinucleotide phosphate  (cytosol)

22. 3-hydroxyacyl-[acyl-carrier-protein] dehydratase (n-C14:0) (3HAD140), EC 2.3.1.-, 2.3.1.85, 2.3.1.86
   (R)-3-Hydroxytetradecanoyl-[acyl-carrier protein] -> Trans-Tetradec-2-enoyl-[acyl-carrier protein] + H2O  (cytosol)

23. Enoyl-[acyl-carrier-protein] reductase (NADH) (n-C14:0) (EAR140x), EC 2.3.1.-
   H+ + Nicotinamide adenine dinucleotide - reduced + Trans-Tetradec-2-enoyl-[acyl-carrier protein] -> Myristoyl-ACP (n-C14:0ACP) + Nicotinamide adenine dinucleotide  (cytosol)

24. 3-oxoacyl-[acyl-carrier-protein] synthase (n-C16:0) (3OAS160), EC 2.3.1.86
   Myristoyl-ACP (n-C14:0ACP) + H+ + Malonyl-[acyl-carrier protein] -> 3-Oxohexadecanoyl-[acyl-carrier protein] + ACP + CO2  (cytosol)

25. 3-oxoacyl-[acyl-carrier-protein] reductase (n-C16:0) (3OAR160_f), EC 1.1.1.100, 2.3.1.-, 2.3.1.85
   3-Oxohexadecanoyl-[acyl-carrier protein] + H+ + Nicotinamide adenine dinucleotide phosphate - reduced <-> R-3-hydroxypalmitoyl-[acyl-carrier protein] + Nicotinamide adenine dinucleotide phosphate  (cytosol)

26. 3-hydroxyacyl-[acyl-carrier-protein] dehydratase (n-C16:0) (3HAD160), EC 2.3.1.-, 2.3.1.85, 2.3.1.86
   R-3-hydroxypalmitoyl-[acyl-carrier protein] -> Trans-Hexadec-2-enoyl-[acyl-carrier protein] + H2O  (cytosol)

27. Enoyl-[acyl-carrier-protein] reductase (NADH) (n-C16:0) (EAR160x), EC 1.3.1.9
   H+ + Nicotinamide adenine dinucleotide - reduced + Trans-Hexadec-2-enoyl-[acyl-carrier protein] -> Nicotinamide adenine dinucleotide + Palmitoyl-ACP (n-C16:0ACP)  (cytosol)

28. 3-oxoacyl-[acyl-carrier-protein] synthase (n-C18:0) (3OAS180), EC 2.3.1.41
   Palmitoyl-ACP (n-C16:0ACP) + H+ + Malonyl-[acyl-carrier protein] -> 3-Oxooctadecanoyl-[acyl-carrier protein] + ACP + CO2  (cytosol)

29. 3-oxoacyl-[acyl-carrier-protein] reductase (n-C18:0) (3OAR180_f), EC 1.1.1.100
   3-Oxooctadecanoyl-[acyl-carrier protein] + H+ + Nicotinamide adenine dinucleotide phosphate - reduced <-> (R)-3-Hydroxyoctadecanoyl-[acyl-carrier protein] + Nicotinamide adenine dinucleotide phosphate  (cytosol)

30. 3-hydroxyacyl-[acyl-carrier-protein] dehydratase (n-C18:0) (3HAD180), EC 2.3.1.-, 4.2.1.-, 4.2.1.61
   (R)-3-Hydroxyoctadecanoyl-[acyl-carrier protein] -> Trans-octadec-2-enoyl-[acyl-carrier protein] + H2O  (cytosol)

31. Enoyl-[acyl-carrier-protein] reductase (NADH) (n-C18:0) (EAR180x), EC 1.3.1.9
   H+ + Nicotinamide adenine dinucleotide - reduced + Trans-octadec-2-enoyl-[acyl-carrier protein] -> Nicotinamide adenine dinucleotide + Octadecanoyl-ACP (n-C18:0ACP)  (cytosol)

32. Enoyl-[acyl-carrier-protein] reductase (NADPH) (n-C18:0) (EAR180y), EC 1.3.1.10
   H+ + Nicotinamide adenine dinucleotide phosphate - reduced + Trans-octadec-2-enoyl-[acyl-carrier protein] -> Nicotinamide adenine dinucleotide phosphate + Octadecanoyl-ACP (n-C18:0ACP)  (cytosol)

33. Acyl-[acyl-carrier-protein] synthetase (n-C14:0) (AACPS1), EC 6.2.1.20
   ACP + ATP C10H12N5O13P3 + Tetradecanoate (n-C14:0) -> AMP C10H12N5O7P + Myristoyl-ACP (n-C14:0ACP) + Diphosphate  (cytosol)

34. Fatty-acyl-ACP hydrolase (FA140ACPHi), EC 3.1.2.14
   H2O + Myristoyl-ACP (n-C14:0ACP) -> ACP + H+ + Tetradecanoate (n-C14:0)  (cytosol)

35. Acyl-[acyl-carrier-protein] synthetase  (n-C14:1) (AACPS2), EC 6.2.1.20
   ACP + ATP C10H12N5O13P3 + Tetradecenoate (n-C14:1) -> AMP C10H12N5O7P + Diphosphate + Cis-tetradec-7-enoyl-[acyl-carrier protein] (n-C14:1)  (cytosol)

36. 3-oxoacyl-[acyl-carrier-protein] synthase (n-C16:1) (3OAS161), EC 2.3.1.41
   Cis-tetradec-7-enoyl-[acyl-carrier protein] (n-C14:1) + H+ + Malonyl-[acyl-carrier protein] -> 3-oxo-cis-palm-9-eoyl-[acyl-carrier protein] + ACP + CO2  (cytosol)

37. 3-oxoacyl-[acyl-carrier-protein] reductase (n-C16:1) (3OAR161), EC 1.1.1.100
   3-oxo-cis-palm-9-eoyl-[acyl-carrier protein] + H+ + Nicotinamide adenine dinucleotide phosphate - reduced -> (R)-3-hydroxy-cis-palm-9-eoyl-[acyl-carrier protein] + Nicotinamide adenine dinucleotide phosphate  (cytosol)

38. 3-hydroxyacyl-[acyl-carrier-protein] dehydratase (n-C16:1) (3HAD161), EC 4.2.1.61
   (R)-3-hydroxy-cis-palm-9-eoyl-[acyl-carrier protein] -> Trans-3-cis-9-palmitoleoyl-[acyl-carrier protein] + H2O  (cytosol)

39. Enoyl-[acyl-carrier-protein] reductase (NADH) (n-C16:1) (EAR161x), EC 1.3.1.9
   H+ + Nicotinamide adenine dinucleotide - reduced + Trans-3-cis-9-palmitoleoyl-[acyl-carrier protein] -> Cis-hexadec-9-enoyl-[acyl-carrier protein] (n-C16:1) + Nicotinamide adenine dinucleotide  (cytosol)

40. 3-oxoacyl-[acyl-carrier-protein] synthase (n-C18:1) (3OAS181), EC 2.3.1.179
   Cis-hexadec-9-enoyl-[acyl-carrier protein] (n-C16:1) + H+ + Malonyl-[acyl-carrier protein] -> 3-oxo-cis-vacc-11-enoyl-[acyl-carrier protein] + ACP + CO2  (cytosol)

41. 3-oxoacyl-[acyl-carrier-protein] reductase (n-C18:1) (3OAR181), EC 1.1.1.100
   3-oxo-cis-vacc-11-enoyl-[acyl-carrier protein] + H+ + Nicotinamide adenine dinucleotide phosphate - reduced -> (R)-3-hydroxy-cis-vacc-11-enoyl-[acyl-carrier protein] + Nicotinamide adenine dinucleotide phosphate  (cytosol)

42. 3-hydroxyacyl-[acyl-carrier-protein] dehydratase (n-C18:1) (3HAD181), EC 4.2.1.61
   (R)-3-hydroxy-cis-vacc-11-enoyl-[acyl-carrier protein] -> Trans-3-cis-11-vacceoyl-[acyl-carrier protein] + H2O  (cytosol)

43. Enoyl-[acyl-carrier-protein] reductase (NADH) (n-C18:1) (EAR181x), EC 1.3.1.9
   H+ + Nicotinamide adenine dinucleotide - reduced + Trans-3-cis-11-vacceoyl-[acyl-carrier protein] -> Nicotinamide adenine dinucleotide + Cis-octadec-11-enoyl-[acyl-carrier protein] (n-C18:1)  (cytosol)

44. Enoyl-[acyl-carrier-protein] reductase (NADPH) (n-C18:1) (EAR181y), EC 1.3.1.10
   H+ + Nicotinamide adenine dinucleotide phosphate - reduced + Trans-3-cis-11-vacceoyl-[acyl-carrier protein] -> Nicotinamide adenine dinucleotide phosphate + Cis-octadec-11-enoyl-[acyl-carrier protein] (n-C18:1)  (cytosol)

45. Acyl-[acyl-carrier-protein] synthetase  (n-C16:0) (AACPS3), EC 6.2.1.20
   ACP + ATP C10H12N5O13P3 + Hexadecanoate (n-C16:0) -> AMP C10H12N5O7P + Palmitoyl-ACP (n-C16:0ACP) + Diphosphate  (cytosol)

46. Fatty-acyl-ACP hydrolase (FA160ACPHi), EC 3.1.2.14
   H2O + Palmitoyl-ACP (n-C16:0ACP) -> ACP + H+ + Hexadecanoate (n-C16:0)  (cytosol)

47. Acyl-[acyl-carrier-protein] synthetase  (n-C16:1) (AACPS4)
   ACP + ATP C10H12N5O13P3 + Hexadecenoate (n-C16:1) -> AMP C10H12N5O7P + Cis-hexadec-9-enoyl-[acyl-carrier protein] (n-C16:1) + Diphosphate  (cytosol)

48. Fatty-acyl-ACP hydrolase (FA161ACPHi), EC 3.1.2.14
   H2O + Cis-hexadec-9-enoyl-[acyl-carrier protein] (n-C16:1) -> ACP + H+ + Hexadecenoate (n-C16:1)  (cytosol)

49. Acyl-[acyl-carrier-protein] synthetase  (n-C18:1) (AACPS5)
   ACP + ATP C10H12N5O13P3 + Octadecenoate (n-C18:1) -> Cis-octadec-11-enoyl-[acyl-carrier protein] (n-C18:1) + AMP C10H12N5O7P + Diphosphate  (cytosol)

50. Acyl-[acyl-carrier-protein] synthetase  (n-C18:0) (AACPS6), EC 6.2.1.20
   ACP + ATP C10H12N5O13P3 + Octadecanoate (n-C18:0) -> Octadecanoyl-ACP (n-C18:0ACP) + AMP C10H12N5O7P + Diphosphate  (cytosol)

51. Acyl-[acyl-carrier-protein] synthetase  (n-C12:0) (AACPS7), EC 6.2.1.
   ACP + ATP C10H12N5O13P3 + Dodecanoate (n-C12:0) -> AMP C10H12N5O7P + Dodecanoyl-ACP (n-C12:0ACP) + Diphosphate  (cytosol)

52. Fatty-acyl-ACP hydrolase (FA120ACPHi), EC 3.1.2.21
   Dodecanoyl-ACP (n-C12:0ACP) + H2O -> ACP + Dodecanoate (n-C12:0) + H+  (cytosol)

53. Acyl-[acyl-carrier-protein] synthetase  (n-C10:0) (AACPS8), EC 6.2.1.20
   Decanoate (n-C10:0) + ACP + ATP C10H12N5O13P3 -> AMP C10H12N5O7P + Decanoyl-ACP (n-C10:0ACP) + Diphosphate  (cytosol)

54. Fatty-acyl-ACP hydrolase (FA100ACPHi), EC 3.1.2.21
   Decanoyl-ACP (n-C10:0ACP) + H2O -> ACP + Decanoate (n-C10:0) + H+  (cytosol)

55. Acyl-[acyl-carrier-protein] synthetase  (n-C8:0) (AACPS9), EC 6.2.1.
   Octanoate (n-C8:0) + ACP + ATP C10H12N5O13P3 -> AMP C10H12N5O7P + Octanoyl-ACP (n-C8:0ACP) + Diphosphate  (cytosol)

56. Fatty-acyl-ACP hydrolase (FA80ACPHi), EC 3.1.2.21
   H2O + Octanoyl-ACP (n-C8:0ACP) -> ACP + H+ + Octanoate (n-C8:0)  (cytosol)

57. Enoyl-[acyl-carrier-protein] reductase (NADPH) (n-C16:1) (EAR161y), EC 1.3.1.10
   H+ + Nicotinamide adenine dinucleotide phosphate - reduced + Trans-3-cis-9-palmitoleoyl-[acyl-carrier protein] -> Cis-hexadec-9-enoyl-[acyl-carrier protein] (n-C16:1) + Nicotinamide adenine dinucleotide phosphate  (cytosol)

58. Fatty-acyl-ACP hydrolase (FA141ACPHi), EC 3.1.2.14
   H2O + Cis-tetradec-7-enoyl-[acyl-carrier protein] (n-C14:1) -> ACP + H+ + Tetradecenoate (n-C14:1)  (cytosol)

59. Enoyl-[acyl-carrier-protein] reductase (NADPH) (n-C16:0) (EAR160y), EC 1.3.1.10
   H+ + Nicotinamide adenine dinucleotide phosphate - reduced + Trans-Hexadec-2-enoyl-[acyl-carrier protein] -> Nicotinamide adenine dinucleotide phosphate + Palmitoyl-ACP (n-C16:0ACP)  (cytosol)

60. Enoyl-[acyl-carrier-protein] reductase (NADPH) (n-C14:0) (EAR140y), EC 2.3.1.86
   H+ + Nicotinamide adenine dinucleotide phosphate - reduced + Trans-Tetradec-2-enoyl-[acyl-carrier protein] -> Myristoyl-ACP (n-C14:0ACP) + Nicotinamide adenine dinucleotide phosphate  (cytosol)

61. Enoyl-[acyl-carrier-protein] reductase (NADPH) (n-C12:0) (EAR120y), EC 2.3.1.86
   H+ + Nicotinamide adenine dinucleotide phosphate - reduced + Trans-Dodec-2-enoyl-[acyl-carrier protein] -> Dodecanoyl-ACP (n-C12:0ACP) + Nicotinamide adenine dinucleotide phosphate  (cytosol)

62. Enoyl-[acyl-carrier-protein] reductase (NADPH) (n-C10:0) (EAR100y), EC 2.3.1.86
   H+ + Nicotinamide adenine dinucleotide phosphate - reduced + Trans-Dec-2-enoyl-[acyl-carrier protein] -> Decanoyl-ACP (n-C10:0ACP) + Nicotinamide adenine dinucleotide phosphate  (cytosol)

63. Trans-2-decenoyl-ACP isomerase (T2DECAI_f)
   Trans-Dec-2-enoyl-[acyl-carrier protein] <-> Cis-dec-3-enoyl-[acyl-carrier protein] (n-C10:1)  (cytosol)

64. 3-oxoacyl-[acyl-carrier-protein] synthase (n-C12:1) (3OAS121), EC 2.3.1.41
   Cis-dec-3-enoyl-[acyl-carrier protein] (n-C10:1) + H+ + Malonyl-[acyl-carrier protein] -> 3-oxo-cis-dodec-5-enoyl-[acyl-carrier protein] + ACP + CO2  (cytosol)

65. 3-oxoacyl-[acyl-carrier-protein] reductase (n-C12:1) (3OAR121), EC 1.1.1.100
   3-oxo-cis-dodec-5-enoyl-[acyl-carrier protein] + H+ + Nicotinamide adenine dinucleotide phosphate - reduced -> (R)-3-hydroxy-cis-dodec-5-enoyl-[acyl-carrier protein] + Nicotinamide adenine dinucleotide phosphate  (cytosol)

66. 3-hydroxyacyl-[acyl-carrier-protein] dehydratase (n-C12:1) (3HAD121), EC 4.2.1.61
   (R)-3-hydroxy-cis-dodec-5-enoyl-[acyl-carrier protein] -> Trans-3-cis-5-dodecenoyl-[acyl-carrier protein] + H2O  (cytosol)

67. Enoyl-[acyl-carrier-protein] reductase (NADH) (n-C12:1) (EAR121x), EC 1.3.1.9
   H+ + Nicotinamide adenine dinucleotide - reduced + Trans-3-cis-5-dodecenoyl-[acyl-carrier protein] -> Cis-dodec-5-enoyl-[acyl-carrier protein] (n-C12:1) + Nicotinamide adenine dinucleotide  (cytosol)

68. 3-oxoacyl-[acyl-carrier-protein] synthase (n-C14:1) (3OAS141), EC 2.3.1.41
   Cis-dodec-5-enoyl-[acyl-carrier protein] (n-C12:1) + H+ + Malonyl-[acyl-carrier protein] -> 3-oxo-cis-myristol-7-eoyl-[acyl-carrier protein] + ACP + CO2  (cytosol)

69. 3-oxoacyl-[acyl-carrier-protein] reductase (n-C14:1) (3OAR141), EC 1.1.1.100
   3-oxo-cis-myristol-7-eoyl-[acyl-carrier protein] + H+ + Nicotinamide adenine dinucleotide phosphate - reduced -> (R)-3-hydroxy-cis-myristol-7-eoyl-[acyl-carrier protein] + Nicotinamide adenine dinucleotide phosphate  (cytosol)

70. 3-hydroxyacyl-[acyl-carrier-protein] dehydratase (n-C14:1) (3HAD141), EC 4.2.1.61
   (R)-3-hydroxy-cis-myristol-7-eoyl-[acyl-carrier protein] -> Trans-3-cis-7-myristoleoyl-[acyl-carrier protein] + H2O  (cytosol)

71. Enoyl-[acyl-carrier-protein] reductase (NADH) (n-C14:1) (EAR141x), EC 1.3.1.9
   H+ + Nicotinamide adenine dinucleotide - reduced + Trans-3-cis-7-myristoleoyl-[acyl-carrier protein] -> Nicotinamide adenine dinucleotide + Cis-tetradec-7-enoyl-[acyl-carrier protein] (n-C14:1)  (cytosol)

72. Enoyl-[acyl-carrier-protein] reductase (NADPH) (n-C14:1) (EAR141y), EC 1.3.1.10
   H+ + Nicotinamide adenine dinucleotide phosphate - reduced + Trans-3-cis-7-myristoleoyl-[acyl-carrier protein] -> Nicotinamide adenine dinucleotide phosphate + Cis-tetradec-7-enoyl-[acyl-carrier protein] (n-C14:1)  (cytosol)

73. Enoyl-[acyl-carrier-protein] reductase (NADPH) (n-C12:1) (EAR121y), EC 1.3.1.10
   H+ + Nicotinamide adenine dinucleotide phosphate - reduced + Trans-3-cis-5-dodecenoyl-[acyl-carrier protein] -> Cis-dodec-5-enoyl-[acyl-carrier protein] (n-C12:1) + Nicotinamide adenine dinucleotide phosphate  (cytosol)

74. Enoyl-[acyl-carrier-protein] reductase (NADPH) (n-C8:0) (EAR80y), EC 2.3.1.86
   H+ + Nicotinamide adenine dinucleotide phosphate - reduced + Trans-Oct-2-enoyl-[acyl-carrier protein] -> Nicotinamide adenine dinucleotide phosphate + Octanoyl-ACP (n-C8:0ACP)  (cytosol)

75. Enoyl-[acyl-carrier-protein] reductase (NADPH) (n-C6:0) (EAR60y), EC 2.3.1.86
   H+ + Nicotinamide adenine dinucleotide phosphate - reduced + Trans-Hex-2-enoyl-[acyl-carrier protein] -> Hexanoyl-ACP (n-C6:0ACP) + Nicotinamide adenine dinucleotide phosphate  (cytosol)

76. Enoyl-[acyl-carrier-protein] reductase (NADPH) (n-C4:0) (EAR40y), EC 2.3.1.86
   But-2-enoyl-[acyl-carrier protein] + H+ + Nicotinamide adenine dinucleotide phosphate - reduced -> Butyryl-ACP (n-C4:0ACP) + Nicotinamide adenine dinucleotide phosphate  (cytosol)

77. D-alanine-D-alanine ligase (reversible) (ALAALAr_f), EC 6.3.2.4
   2 ala-D + ATP C10H12N5O13P3 <-> ADP C10H12N5O10P2 + D-Alanyl-D-alanine + H+ + Phosphate  (cytosol)

78. UDP-N-acetylmuramoyl-L-alanyl-D-glutamyl-meso-2,6-diaminopimeloyl-D-alanyl-D-alanine synthetase (UGMDDS), EC 6.3.2.10
   D-Alanyl-D-alanine + ATP C10H12N5O13P3 + UDP-N-acetylmuramoyl-L-alanyl-D-gamma-glutamyl-meso-2,6-diaminopimelate -> ADP C10H12N5O10P2 + H+ + Phosphate + UDP-N-acetylmuramoyl-L-alanyl-D-glutamyl-meso-2,6-diaminopimeloyl-D-alanyl-D-alanine  (cytosol)

79. Phospho-N-acetylmuramoyl-pentapeptide-transferase (meso-2,6-diaminopimelate) (PAPPT3), EC 2.7.8.13
   UDP-N-acetylmuramoyl-L-alanyl-D-glutamyl-meso-2,6-diaminopimeloyl-D-alanyl-D-alanine + Undecaprenyl phosphate -> Undecaprenyl-diphospho-N-acetylmuramoyl-L-alanyl-D-glutamyl-meso-2,6-diaminopimeloyl-D-alanyl-D-alanine + UMP C9H11N2O9P  (cytosol)

80. UDP-N-acetylglucosamine-N-acetylmuramyl-(pentapeptide)pyrophosphoryl-undecaprenol N-acetylglucosamine transferase (UAGPT3), EC 2.4.1.227
   UDP-N-acetyl-D-glucosamine + Undecaprenyl-diphospho-N-acetylmuramoyl-L-alanyl-D-glutamyl-meso-2,6-diaminopimeloyl-D-alanyl-D-alanine -> H+ + Undecaprenyl-diphospho-N-acetylmuramoyl-(N-acetylglucosamine)-L-ala-D-glu-meso-2,6-diaminopimeloyl-D-ala-D-ala + UDP C9H11N2O12P2  (cytosol)

81. Ethanolamine ammonia-lyase (ETHAAL), EC 4.3.1.7
   Ethanolamine -> Acetaldehyde + Ammonium  (cytosol)

82. Fatty-acid-CoA ligase (decanoate transport via vectoral Co-A coupling) (FACOAL100t2pp)
   ATP C10H12N5O13P3 [cytosol] + Coenzyme A [cytosol] + Decanoate (n-C10:0) [periplasm] + H+ [periplasm] -> AMP C10H12N5O7P [cytosol] + Decanoyl-CoA (n-C10:0CoA) [cytosol] + H+ [cytosol] + Diphosphate [cytosol]

83. Fatty-acid-CoA thioesterase (decanoate) (FACOAE100), EC 3.1.2.2
   Decanoyl-CoA (n-C10:0CoA) + H2O -> Coenzyme A + Decanoate (n-C10:0) + H+  (cytosol)

84. Fatty-acid-CoA ligase (dodecanoate transport via vectoral Co-A coupling) (FACOAL120t2pp)
   ATP C10H12N5O13P3 [cytosol] + Coenzyme A [cytosol] + Dodecanoate (n-C12:0) [periplasm] + H+ [periplasm] -> AMP C10H12N5O7P [cytosol] + Dodecanoyl-CoA (n-C12:0CoA) [cytosol] + H+ [cytosol] + Diphosphate [cytosol]

85. Fatty-acid-CoA thioesterase (dodecanoate) (FACOAE120), EC 3.1.2.2
   Dodecanoyl-CoA (n-C12:0CoA) + H2O -> Coenzyme A + Dodecanoate (n-C12:0) + H+  (cytosol)

86. Fatty-acid-CoA ligase (tetradecanoate transport via vectoral Co-A coupling) (FACOAL140t2pp)
   Tetradecanoate (n-C14:0) [periplasm] + ATP C10H12N5O13P3 [cytosol] + Coenzyme A [cytosol] + H+ [periplasm] -> AMP C10H12N5O7P [cytosol] + H+ [cytosol] + Diphosphate [cytosol] + Tetradecanoyl-CoA (n-C14:0CoA) [cytosol]

87. Fatty-acid-CoA thioesterase (tetradecanoate) (FACOAE140), EC 3.1.2.2
   H2O + Tetradecanoyl-CoA (n-C14:0CoA) -> Coenzyme A + H+ + Tetradecanoate (n-C14:0)  (cytosol)

88. Fatty-acid-CoA ligase (tetradecenoate transport via vectoral Co-A coupling) (FACOAL141t2pp)
   Tetradecenoate (n-C14:1) [periplasm] + ATP C10H12N5O13P3 [cytosol] + Coenzyme A [cytosol] + H+ [periplasm] -> AMP C10H12N5O7P [cytosol] + H+ [cytosol] + Diphosphate [cytosol] + Tetradecenoyl-CoA (n-C14:1CoA) [cytosol]

89. Fatty-acid-CoA thioesterase (tetradecenoate) (FACOAE141)
   Tetradecenoyl-CoA (n-C14:1CoA) + H2O -> Coenzyme A + H+ + Tetradecenoate (n-C14:1)  (cytosol)

90. Fatty-acid-CoA ligase (hexadecanoate transport via vectoral Co-A coupling) (FACOAL160t2pp)
   Hexadecanoate (n-C16:0) [periplasm] + ATP C10H12N5O13P3 [cytosol] + Coenzyme A [cytosol] + H+ [periplasm] -> AMP C10H12N5O7P [cytosol] + H+ [cytosol] + Palmitoyl-CoA (n-C16:0CoA) [cytosol] + Diphosphate [cytosol]

91. Fatty-acid-CoA thioesterase (hexadecanoate) (FACOAE160), EC 3.1.2.2, 3.1.2.22
   H2O + Palmitoyl-CoA (n-C16:0CoA) -> Coenzyme A + H+ + Hexadecanoate (n-C16:0)  (cytosol)

92. Fatty-acid-CoA ligase (hexadecenoate transport via vectoral Co-A coupling) (FACOAL161t2pp)
   Hexadecenoate (n-C16:1) [periplasm] + ATP C10H12N5O13P3 [cytosol] + Coenzyme A [cytosol] + H+ [periplasm] -> AMP C10H12N5O7P [cytosol] + H+ [cytosol] + Hexadecenoyl-CoA (n-C16:1CoA) [cytosol] + Diphosphate [cytosol]

93. Fatty-acid-CoA thioesterase (hexadecenoate) (FACOAE161)
   Hexadecenoyl-CoA (n-C16:1CoA) + H2O -> Coenzyme A + H+ + Hexadecenoate (n-C16:1)  (cytosol)

94. Fatty-acid-CoA ligase (octadecanoate transport via vectoral Co-A coupling) (FACOAL180t2pp)
   Octadecanoate (n-C18:0) [periplasm] + ATP C10H12N5O13P3 [cytosol] + Coenzyme A [cytosol] + H+ [periplasm] -> AMP C10H12N5O7P [cytosol] + H+ [cytosol] + Diphosphate [cytosol] + Stearoyl-CoA (n-C18:0CoA) [cytosol]

95. Fatty-acid-CoA thioesterase (octadecanoate) (FACOAE180), EC 3.1.2.2
   H2O + Stearoyl-CoA (n-C18:0CoA) -> Coenzyme A + H+ + Octadecanoate (n-C18:0)  (cytosol)

96. Fatty-acid-CoA ligase (octadecenoate transport via vectoral Co-A coupling) (FACOAL181t2pp)
   Octadecenoate (n-C18:1) [periplasm] + ATP C10H12N5O13P3 [cytosol] + Coenzyme A [cytosol] + H+ [periplasm] -> AMP C10H12N5O7P [cytosol] + H+ [cytosol] + Octadecenoyl-CoA (n-C18:1CoA) [cytosol] + Diphosphate [cytosol]

97. Fatty-acid-CoA thioesterase (octadecenoate) (FACOAE181)
   Octadecenoyl-CoA (n-C18:1CoA) + H2O -> Coenzyme A + H+ + Octadecenoate (n-C18:1)  (cytosol)

98. Fatty-acid-CoA ligase (hexanoate transport via vectoral Co-A coupling) (FACOAL60t2pp)
   Hexanoate (n-C6:0) [periplasm] + ATP C10H12N5O13P3 [cytosol] + Coenzyme A [cytosol] + H+ [periplasm] -> AMP C10H12N5O7P [cytosol] + H+ [cytosol] + Hexanoyl-CoA (n-C6:0CoA) [cytosol] + Diphosphate [cytosol]

99. Fatty-acid-CoA thioesterase (hexanoate) (FACOAE60)
   H2O + Hexanoyl-CoA (n-C6:0CoA) -> Hexanoate (n-C6:0) + Coenzyme A + H+  (cytosol)

100. Fatty-acid-CoA ligase (octanoate transport via vectoral Co-A coupling) (FACOAL80t2pp)
   Octanoate (n-C8:0) [periplasm] + ATP C10H12N5O13P3 [cytosol] + Coenzyme A [cytosol] + H+ [periplasm] -> AMP C10H12N5O7P [cytosol] + H+ [cytosol] + Octanoyl-CoA (n-C8:0CoA) [cytosol] + Diphosphate [cytosol]

101. Fatty-acid-CoA thioesterase (octanoate) (FACOAE80)
   H2O + Octanoyl-CoA (n-C8:0CoA) -> Coenzyme A + H+ + Octanoate (n-C8:0)  (cytosol)

102. Glucosamine-1-phosphate N-acetyltransferase (G1PACT), EC 2.3.1.157, 2.3.1.4
   D-Glucosamine 1-phosphate + Acetyl-CoA -> N-Acetyl-D-glucosamine 1-phosphate + Coenzyme A + H+  (cytosol)

103. UDP-N-acetylglucosamine diphosphorylase (UAGDP), EC 2.7.7.23
   N-Acetyl-D-glucosamine 1-phosphate + H+ + UTP C9H11N2O15P3 -> Diphosphate + UDP-N-acetyl-D-glucosamine  (cytosol)

104. UDP-N-acetylglucosamine:undecaprenylphosphate N-acetylglucosamine -1-phosphate transferase (ACGAMT)
   UDP-N-acetyl-D-glucosamine + Undecaprenyl phosphate -> UMP C9H11N2O9P + Undecaprenyl diphospho N-acetyl-glucosamine  (cytosol)

105. UDP-N-acetyl-D-mannosaminuronic acid transferase (ACMAMUT), EC 2.4.1.180
   UDP-N-acetyl-D-mannosaminouronate + Undecaprenyl diphospho N-acetyl-glucosamine -> UDP C9H11N2O12P2 + H+ + Undecaprenyl-diphospho-N-acetylglucosamine-N-acetylmannosaminuronate  (cytosol)

106. DTDP-N-4-acetamido-4,6-dideoxy-D-galactose transferase (AADDGT), EC 2.4.1.325
   DTDP-4-acetamido-4,6-dideoxy-D-galactose + Undecaprenyl-diphospho-N-acetylglucosamine-N-acetylmannosaminuronate -> DTDP C10H13N2O11P2 + Undecaprenyl-diphospho N-acetylglucosamine-N-acetylmannosaminuronate-N-acetamido-4,6-dideoxy-D-galactose + H+  (cytosol)

107. UDP-N-acetylglucosamine 2-epimerase (UAG2E_f), EC 5.1.3.14
   UDP-N-acetyl-D-glucosamine <-> UDP-N-acetyl-D-mannosamine  (cytosol)

108. UDP-N-acetyl-D-mannosamine oxidoreductase (UACMAMO), EC 1.1.1.336
   UDP-N-acetyl-D-mannosamine + H2O + 2 Nicotinamide adenine dinucleotide -> 3 H+ + 2 Nicotinamide adenine dinucleotide - reduced + UDP-N-acetyl-D-mannosaminouronate  (cytosol)

109. UDP-N-acetylglucosamine 1-carboxyvinyltransferase (UAGCVT), EC 2.5.1.7
   Phosphoenolpyruvate + UDP-N-acetyl-D-glucosamine -> UDP-N-acetyl-3-O-(1-carboxyvinyl)-D-glucosamine + Phosphate  (cytosol)

110. UDP-N-acetylenolpyruvoylglucosamine reductase (UAPGR), EC 1.3.1.98
   H+ + Nicotinamide adenine dinucleotide phosphate - reduced + UDP-N-acetyl-3-O-(1-carboxyvinyl)-D-glucosamine -> Nicotinamide adenine dinucleotide phosphate + UDP-N-acetylmuramate  (cytosol)

111. UDP-N-acetylmuramoyl-L-alanine synthetase (UAMAS), EC 6.3.2.8
   UDP-N-acetylmuramate + ala-L + ATP C10H12N5O13P3 -> ADP C10H12N5O10P2 + H+ + Phosphate + UDP-N-acetylmuramoyl-L-alanine  (cytosol)

112. UDP-N-acetylmuramoyl-L-alanyl-D-glutamate synthetase (UAMAGS), EC 6.3.2.9
   UDP-N-acetylmuramoyl-L-alanine + ATP C10H12N5O13P3 + glu-D -> ADP C10H12N5O10P2 + H+ + Phosphate + UDP-N-acetylmuramoyl-L-alanyl-D-glutamate  (cytosol)

113. UDP-N-acetylmuramoyl-L-alanyl-D-glutamyl-meso-2,6-diaminopimelate synthetase (UAAGDS), EC 6.3.2.13
   UDP-N-acetylmuramoyl-L-alanyl-D-glutamate + Meso-2,6-Diaminoheptanedioate + ATP C10H12N5O13P3 -> UDP-N-acetylmuramoyl-L-alanyl-D-gamma-glutamyl-meso-2,6-diaminopimelate + ADP C10H12N5O10P2 + H+ + Phosphate  (cytosol)

114. Glucose-1-phosphate thymidylyltransferase (G1PTT), EC 2.7.7.24
   DTTP C10H13N2O14P3 + D-Glucose 1-phosphate + H+ -> DTDPglucose + Diphosphate  (cytosol)

115. DTDPglucose 4,6-dehydratase (TDPGDH), EC 4.2.1.46
   DTDPglucose -> DTDP-4-dehydro-6-deoxy-D-glucose + H2O  (cytosol)

116. DTDP-4-amino-4,6-dideoxy-D-glucose transaminase (TDPAGTA), EC 2.6.1.59
   DTDP-4-dehydro-6-deoxy-D-glucose + glu-L -> 2-Oxoglutarate + DTDP-4-amino-4,6-dideoxy-D-galactose  (cytosol)

117. DTDP-4-amino-4,6-dideoxy-D-glucose acetyltransferase (TDPADGAT), EC 2.3.1.210
   DTDP-4-amino-4,6-dideoxy-D-galactose + Acetyl-CoA -> Coenzyme A + DTDP-4-acetamido-4,6-dideoxy-D-galactose + H+  (cytosol)

118. DTDP-4-dehydrorhamnose 3,5-epimerase (TDPDRE), EC 5.1.3.13
   DTDP-4-dehydro-6-deoxy-D-glucose -> DTDP-4-dehydro-6-deoxy-L-mannose  (cytosol)

119. DTDP-4-dehydrorhamnose reductase (TDPDRR), EC 1.1.1.133
   DTDP-4-dehydro-6-deoxy-L-mannose + H+ + Nicotinamide adenine dinucleotide phosphate - reduced -> DTDP-L-rhamnose + Nicotinamide adenine dinucleotide phosphate  (cytosol)

120. UTP-glucose-1-phosphate uridylyltransferase (irreversible) (GALUi), EC 2.7.7.64, 2.7.7.9
   D-Glucose 1-phosphate + H+ + UTP C9H11N2O15P3 -> Diphosphate + UDPglucose  (cytosol)

121. UDPglucose 6-dehydrogenase (UDPGD), EC 1.1.1.22
   H2O + 2 Nicotinamide adenine dinucleotide + UDPglucose -> UDP-D-glucuronate + 3 H+ + 2 Nicotinamide adenine dinucleotide - reduced  (cytosol)

122. Glutamine-fructose-6-phosphate transaminase (GF6PTA), EC 2.6.1.16
   D-Fructose 6-phosphate + gln-L -> D-Glucosamine 6-phosphate + glu-L  (cytosol)

123. Phosphoglucosamine mutase (PGAMT_f), EC 5.4.2.10
   D-Glucosamine 1-phosphate <-> D-Glucosamine 6-phosphate  (cytosol)

124. Glutamate racemase (GLUR_f), EC 5.1.1.3
   glu-D <-> glu-L  (cytosol)

125. Myo-inositol 1-phosphatase (MI1PP), EC 3.1.3.25
   mi1p-D + H2O -> Myo-Inositol + Phosphate  (cytosol)

126. Undecaprenyl-diphosphatase (UDCPDP)
   H2O + Undecaprenyl diphosphate -> H+ + Phosphate + Undecaprenyl phosphate  (cytosol)

127. Undecaprenyl-diphosphatase (periplasm) (UDCPDPpp)
   H2O + Undecaprenyl diphosphate -> H+ + Phosphate + Undecaprenyl phosphate  (periplasm)

128. UDPgalactopyranose mutase (UDPGALM), EC 5.4.99.9
   UDPgalactose -> UDP-D-galacto-1,4-furanose  (cytosol)

129. GDP-4-dehydro-6-deoxy-D-mannose epimerase (GDMANE), EC 5
   GDP-4-dehydro-6-deoxy-D-mannose -> GDP-4-oxo-L-fucose  (cytosol)

130. GDP-4-oxo-L-fucose reductase (GOFUCR), EC 1.1.1.271
   GDP-4-oxo-L-fucose + H+ + Nicotinamide adenine dinucleotide phosphate - reduced -> GDP-L-fucose + Nicotinamide adenine dinucleotide phosphate  (cytosol)

131. GDP-mannose mannosyl hydrolase (GDPMNH)
   GDP-D-mannose + H2O -> D-Mannose + GDP C10H12N5O11P2 + H+  (cytosol)

132. GDP-mannose phyrophosphatase (GDPMNP), EC 3.6.1.-, 3.6.1.21
   GDP-D-mannose + H2O -> D-Mannose 1-phosphate + GMP C10H12N5O8P + 2 H+  (cytosol)

133. Mannose-1-phosphate guanylyltransferase (GDP) (MAN1PT2), EC 2.7.7.22
   GDP C10H12N5O11P2 + H+ + D-Mannose 1-phosphate -> GDP-D-mannose + Phosphate  (cytosol)

134. GDP-D-mannose dehydratase (GMAND), EC 4.2.1.47
   GDP-D-mannose -> GDP-4-dehydro-6-deoxy-D-mannose + H2O  (cytosol)